A KEGG organism pathway
Organism: Streptococcus pneumoniae A026 (serotype 19F) (Prokaryotes > Bacteria > Bacilli > Streptococcus)
Projected from a reference pathway through KEGG orthologs, so not all of it need apply to this organism.

Reactions:
NADPH + Glutathione disulfide => NADP+ + Glutathione. 2 Glutathione + NADP+ <=> Glutathione disulfide + NADPH + H+ (R00115, EC 1.8.1.7). Catalysed by glutathione reductase (NADPH): T308_06690.
Glutathione => Glutathione disulfide. Hydrogen peroxide + 2 Glutathione <=> Glutathione disulfide + 2 H2O (R00274, EC 1.11.1.9). Catalysed by glutathione peroxidase: T308_01570.
Cys-Gly => Glycine + L-Cysteine. Cys-Gly + H2O <=> L-Cysteine + Glycine (R00899, EC 3.4.11.2). Catalysed by aminopeptidase N: T308_06620.
R-S-Cysteinylglycine => S-Substituted L-cysteine + Glycine. R-S-Cysteinylglycine + H2O <=> S-Substituted L-cysteine + Glycine (R04951, EC 3.4.11.2). Catalysed by aminopeptidase N: T308_06620.
NADP+ => NADPH. 6-Phospho-D-gluconate + NADP+ <=> D-Ribulose 5-phosphate + CO2 + NADPH + H+ (R01528, EC 1.1.1.44). Catalysed by 6-phosphogluconate dehydrogenase: T308_01860.
NADP+ => NADPH. beta-D-Glucose 6-phosphate + NADP+ <=> D-Glucono-1,5-lactone 6-phosphate + NADPH + H+ (R02736, EC 1.1.1.363, 1.1.1.49). Catalysed by glucose-6-phosphate 1-dehydrogenase: T308_04565.
Putrescine => Spermidine. S-Adenosylmethioninamine + Putrescine <=> 5'-Methylthioadenosine + Spermidine (R01920, EC 2.5.1.16). Catalysed by spermidine synthase: T308_06000.
Cadaverine => Aminopropylcadaverine. S-Adenosylmethioninamine + Cadaverine <=> 5'-Methylthioadenosine + Aminopropylcadaverine (R08359, EC 2.5.1.16). Catalysed by spermidine synthase: T308_06000.

This pathway is Glutathione metabolism - Streptococcus pneumoniae A026 (serotype 19F).
KEGG pathway spnn00480
Class: Metabolism > Metabolism of other amino acids
